One subsystem of blankName (saracardoso/Metabolic_Models), a genome-scale metabolic model of Homo sapiens: 13 reactions and 10 genes.

1. MAR03522, EC 1.3.8.7, 1.3.8.8
   4(R),8-dimethyl-nonanoyl-CoA + FAD => 4(R),8-dimethyl-trans-2-nonenoyl-CoA + FADH2  (mitochondria)
   Genes: ACADL or ACADM
   Evidence: PMID 10407780, 9819701, 9469587, 10407780, 9819701, 9469587

2. MAR03523, EC 4.2.1.17
   4(R),8-dimethyl-trans-2-nonenoyl-CoA + H2O => 3(S)-hydroxy-4(R),8-dimethyl-nonanoyl-CoA  (mitochondria)
   Genes: HADHA and EHHADH and ECHS1
   Evidence: PMID 10407780, 9819701, 9469587, 10407780, 9819701, 9469587

3. MAR03524, EC 1.1.1.35, 1.1.1.211
   3(S)-hydroxy-4(R),8-dimethyl-nonanoyl-CoA + NAD+ => 3-oxo-4(R),8-dimethyl-nonanoyl-CoA + H+ + NADH  (mitochondria)
   Genes: HSD17B10 and HADHA and HADH
   Evidence: PMID 10407780, 9819701, 9469587, 10407780, 9819701, 9469587

4. MAR03525, EC 2.3.1.16, 1.1.1.211
   3-oxo-4(R),8-dimethyl-nonanoyl-CoA + CoA => 2(R),6-dimethyl-heptanoyl-CoA + acetyl-CoA  (mitochondria)
   Genes: HADHA and HADHB and ACAA2
   Evidence: PMID 10407780, 9819701, 9469587, 10407780, 9819701, 9469587

5. MAR03526, EC 5.1.99.4
   2(R),6-dimethyl-heptanoyl-CoA => 2(S),6-dimethyl-heptanoyl-CoA  (mitochondria)
   Genes: AMACR
   Evidence: PMID 10407780, 9819701, 9469587, 10407780, 9819701, 9469587

6. MAR03527, EC 1.3.8.7, 1.3.8.8
   2(S),6-dimethyl-heptanoyl-CoA + FAD => 2,6-dimethyl-trans-2-heptenoyl-CoA + FADH2  (mitochondria)
   Genes: ACADL or ACADM
   Evidence: PMID 10407780, 9819701, 9469587, 9819701, 9469587, 10407780

7. MAR03528, EC 4.2.1.17
   2,6-dimethyl-trans-2-heptenoyl-CoA + H2O => 3(S)-hydroxy-2(S),6-dimethyl-heptanoyl-CoA  (mitochondria)
   Genes: HADHA and EHHADH and ECHS1
   Evidence: PMID 9469587, 10407780, 9819701, 9469587, 10407780, 9819701

8. MAR03529, EC 1.1.1.35, 1.1.1.211
   3(S)-hydroxy-2(S),6-dimethyl-heptanoyl-CoA + NAD+ => 3-oxo-(2S)-methylisocapryloyl-CoA + H+ + NADH  (mitochondria)
   Genes: HSD17B10 and HADHA and HADH
   Evidence: PMID 10407780, 9819701, 9469587, 10407780, 9819701, 9469587

9. MAR03530, EC 2.3.1.16, 1.1.1.211
   3-oxo-(2S)-methylisocapryloyl-CoA + CoA => 4-methyl-pentanoyl-CoA + propanoyl-CoA  (mitochondria)
   Genes: HADHA and HADHB and ACAA2
   Evidence: PMID 10407780, 9819701, 9469587, 10407780, 9819701, 9469587

10. MAR03531, EC 1.3.8.7, 1.3.8.8
   4-methyl-pentanoyl-CoA + FAD => 4-methyl-trans-2-pentenoyl-CoA + FADH2  (mitochondria)
   Genes: ACADL or ACADM
   Evidence: PMID 9469587, 9819701, 9819701, 10407780, 10407780, 9469587

11. MAR03532, EC 4.2.1.17
   4-methyl-trans-2-pentenoyl-CoA + H2O => 3(S)-hydroxy-4-methyl-pentanoyl-CoA  (mitochondria)
   Genes: HADHA and EHHADH and ECHS1
   Evidence: PMID 10407780, 9819701, 9469587, 10407780, 9819701, 9469587

12. MAR03533, EC 1.1.1.35, 1.1.1.211
   3(S)-hydroxy-4-methyl-pentanoyl-CoA + NAD+ => 3-oxo-4-methyl-pentanoyl-CoA + H+ + NADH  (mitochondria)
   Genes: HSD17B10 and HADHA and HADH
   Evidence: PMID 10407780, 9819701, 9469587, 10407780, 9819701, 9469587

13. MAR03534, EC 2.3.1.16, 1.1.1.211
   3-oxo-4-methyl-pentanoyl-CoA + CoA => acetyl-CoA + isobutyryl-CoA  (mitochondria)
   Genes: HADHA and HADHB and ACAA2
   Evidence: PMID 10407780, 9819701, 9469587, 10407780, 9819701, 9469587

Genes: ACADL, ACADM, HADHA, EHHADH, ECHS1, HSD17B10, HADH, HADHB, ACAA2, AMACR

Subsystem: Beta oxidation of branched-chain fatty acids (mitochondrial)